iaz_sbml3 (SystemsBioinformatics/cbmpy): Nucleotides
Organism: Saccharomyces cerevisiae S288C
5 reactions and 6 genes.
The model file names no subsystems; reactions are grouped by the subsystem or pathway that their identifiers have in BiGG, VMH, KEGG or MetaCyc, so a group may be only a fragment of its pathway.

- H + Nicotinamide adenine dinucleotide phosphate reduced + Oxidized thioredoxin => NADP+ + Reduced thioredoxin in the mitochondria. thioredoxin reductase NADPH (EC 1.6.4.5, 1.8.1.9), encoded by TRR2 and TRX3.
- ATP + UMP <=> ADP + UDP in the nucleus. UMP kinase nuclear (EC 2.7.4.14, 2.7.4.22, 2.7.4.4), encoded by URA6.
- AMP + GTP <=> ADP + GDP in the mitochondria. adentylate kinase GTP (EC 2.7.4.10, 2.7.4.4), encoded by ADK2.
- ATP + H + Sulfate => Adenosine 5 phosphosulfate + Diphosphate in the cytosol. sulfate adenylyltransferase (EC 2.7.7.4), encoded by MET3.
- AMP + H + H2O => IMP + Ammonium in the cytosol. Adenosine monophosphate deaminase (EC 3.5.4.17, 3.5.4.6), encoded by AMD1.

Genes: TRR2, TRX3, URA6, ADK2, MET3, AMD1